One subsystem of 76123.5 (emmamglass/Bacterial_Pathogens_GENRE_Database), a genome-scale metabolic model of Hoylesella enoeca: 9 reactions and 4 genes.
The model file names no subsystems; reactions are grouped by the subsystem or pathway that their identifiers have in BiGG, VMH, KEGG or MetaCyc, so a group may be only a fragment of its pathway.
Identifiers like thc:TCCBUS3UF1_17280 are KEGG genes, often of other species, which seem to stand in for this genome's matching genes.

reaction | equation | compartment | EC | gene rule | PMID
4-carboxymethylenebut-2-en-4-olide lactonohydrolase | trans-4-Carboxymethylenebut-2-en-4-olide + H2O <-> Maleylacetate + H+ | cytosol | 3.1.1.45 | thc:TCCBUS3UF1_17280 or sand:H3309_06315 or llu:AKJ09_01258 | -
4-Carboxymethylenebut-2-en-4-olide lactonohydrolase | 4-Carboxymethylenebut-2-en-4-olide + H2O <-> H+ + Maleylacetate | cytosol | 3.1.1.45 | thc:TCCBUS3UF1_17280 or sand:H3309_06315 or llu:AKJ09_01258 | -
4-carboxymethylenebut-2-en-4-olide lactonohydrolase | 2,5-Dichloro-carboxymethylenebut-2-en-4-olide + H2O -> 2,5-Dichloro-4-oxohex-2-enedioate + H+ | cytosol | 3.1.1.45 | thc:TCCBUS3UF1_17280 or sand:H3309_06315 or llu:AKJ09_01258 | -
2,3,5-trichlorodienelactone lactonohydrolase | 2,3,5-Trichlorodienelactone + H2O -> 2,3,5-Trichloromaleylacetate + H+ | cytosol | 3.1.1.45 | thc:TCCBUS3UF1_17280 or sand:H3309_06315 or llu:AKJ09_01258 | -
Protoanemonin lactonohydrolase | Protoanemonin + H2O <-> cis-Acetylacrylate + H+ | cytosol | 3.1.1.45 | thc:TCCBUS3UF1_17280 or sand:H3309_06315 or llu:AKJ09_01258 | -
1,3,4,6-Tetrachloro-1,4-cyclohexadiene chlorohydrolase | 1,3,4,6-Tetrachloro-1,4-cyclohexadiene + H2O <-> H+ + Cl- + 2,4,5-Trichloro-2,5-cyclohexadiene-1-ol | cytosol | 3.8.1.5 | dia:Dtpsy_1592 | -
LINB2-RXN | 2,4,5-Trichloro-2,5-cyclohexadiene-1-ol + H2O <-> Cl- + 2,5-Dichloro-2,5-cyclohexadiene-1,4-diol + H+ | cytosol | 3.8.1.5 | dia:Dtpsy_1592 | -
beta-hexachlorocyclohexane halidohydrolase | beta-BHC + H2O <-> beta-2,3,4,5,6-Pentachlorocyclohexanol + H+ + Cl- | cytosol | 3.8.1.5 | dia:Dtpsy_1592 | -
beta-2,3,4,5,6-Pentachlorocyclohexanol halidohydrolase | H2O + beta-2,3,4,5,6-Pentachlorocyclohexanol <-> beta-2,3,5,6-Tetrachloro-1,4-cyclohexanediol + H+ + Cl- | cytosol | 3.8.1.5 | dia:Dtpsy_1592 | -

Genes: thc:TCCBUS3UF1_17280, sand:H3309_06315, llu:AKJ09_01258, dia:Dtpsy_1592

Subsystem: Chlorocyclohexane and chlorobenzene degradation